Organism: Bos taurus
Category: Metabolic

## Summary
A triglyceride (TG, triacylglycerol, TAG, or triacylglyceride) is an ester derived from glycerol and three fatty acids. Triglycerides are the main constituents of body fat in humans and other animals, as well as vegetable fat. They are also present in the blood to enable the bidirectional transference of adipose fat and blood glucose from the liver, and are a major component of human skin oils (Wikipedia). De novo biosynthesis of triglycerides is also known as the phosphatidic acid pathway, and it is mainly associated with the liver and adipose tissue. All membrane-localized enzymes are coloured dark green in the image. First, dihydroxyacetone phosphate (or glycerone phosphate) from glycolysis is used by the cytosolic enzyme glycerol-3-phosphate dehydrogenase [NAD(+)] to synthesize sn-glycerol 3-phosphate. Second, the mitochondrial outer membrane enzyme glycerol-3-phosphate acyltransferase esterifies an acyl-group to the sn-1 position of sn-glycerol 3-phosphate to form 1-acyl-sn-glycerol 3-phosphate (lysophosphatidic acid or LPA). The next three steps are localized to the endoplasmic reticulum membrane. The enzyme 1-acyl-sn-glycerol-3-phosphate acyltransferase converts LPA into phosphatidic acid (1,2-diacyl-sn-glycerol 3-phosphate) by esterifying an acyl-group to the sn-2 position of the glycerol backbone. Next, magnesium-dependent phosphatidate phosphatase catalyzes the conversion of phosphatidic acid into diacylglycerol. Last, the enzyme diacylglycerol O-acyltransferase synthesizes triacylglycerol from diacylglycerol and a fatty acyl-CoA.

## Reactions
1. NADH + Dihydroxyacetone phosphate + Hydrogen Ion => NAD + Glycerol 3-phosphate; enzyme: Glycerol-3-phosphate dehydrogenase [NAD(+)], cytoplasmic (GPD1)
2. Oleoyl-CoA + Glycerol 3-phosphate => Coenzyme A + LPA(18:1(9Z)/0:0); enzyme: Dihydroxyacetone phosphate acyltransferase (GNPAT)
3. Transport: LPA(18:1(9Z)/0:0) [Mitochondrial Outer Membrane] => LPA(18:1(9Z)/0:0) [Endoplasmic Reticulum Membrane]
4. LPA(18:1(9Z)/0:0) + Oleoyl-CoA => Coenzyme A + PA(18:1(9Z)/18:1(9Z)); enzyme: 1-acyl-sn-glycerol-3-phosphate acyltransferase alpha (AGPAT1)
5. Water + PA(18:1(9Z)/18:1(9Z)) => DG(18:1(9Z)/18:1(9Z)/0:0) + Phosphate; enzyme: Lipin 1 (LPIN1)
6. DG(18:1(9Z)/18:1(9Z)/0:0) + Eicosadienoyl-CoA => Coenzyme A + TG(18:1(9Z)/18:1(9Z)/20:2(11Z,14Z))[iso3]; enzyme: Diacylglycerol O-acyltransferase 1 (DGAT1)

## Linked pathways
Glycolysis via Dihydroxyacetone phosphate

## Proteins
Glycerol-3-phosphate dehydrogenase [NAD(+)], cytoplasmic (GPD1, Q5EA88); Dihydroxyacetone phosphate acyltransferase (GNPAT, A4IF87); Lipin 1 (LPIN1, E1BPE8); Diacylglycerol O-acyltransferase 1 (DGAT1, Q8MK44); 1-acyl-sn-glycerol-3-phosphate acyltransferase alpha (AGPAT1, Q95JH2)

## Metabolites
Coenzyme A; DG(18:1(9Z)/18:1(9Z)/0:0); Dihydroxyacetone phosphate; Eicosadienoyl-CoA; Glycerol 3-phosphate; Hydrogen Ion; LPA(18:1(9Z)/0:0); NAD; NADH; Oleoyl-CoA; PA(18:1(9Z)/18:1(9Z)); Phosphate; TG(18:1(9Z)/18:1(9Z)/20:2(11Z,14Z))[iso3]; Water

Pathway: De Novo Triacylglycerol Biosynthesis TG(18:1(9Z)/18:1(9Z)/20:2(11Z,14Z)) (SMP0075133, PW076149)